lane122s000601_bin.6.o (franciscozorrilla/soil_auxo): Carbohydrates and related molecules
Organism: an organism or community that the file does not name
15 reactions and 6 genes.
The model file names no subsystems; reactions are grouped by the subsystem or pathway that their identifiers have in BiGG, VMH, KEGG or MetaCyc, so a group may be only a fragment of its pathway.

- H2O + NAD+ + Propanal → 2 H+ + NADH + Propionate (n-C3:0) in the cytosol. Aldehyde dehydrogenase  propanal  NAD, encoded by k141_243575_flag_1_multi_3_0000_len_5041_4.
- Aminoacetaldehyde C2H5NO + H2O + NAD+ → Glycine + 2 H+ + NADH in the cytosol. Aldehyde dehydrogenase  aminoacetaldehyde  NAD, encoded by k141_243575_flag_1_multi_3_0000_len_5041_4.
- H2O + S Methylmalonate semialdehyde + NAD+ → 2 H+ + Methylmalonate + NADH in the cytosol. Aldehyde dehydrogenase  methylmalonate semialdehyde  NAD, encoded by k141_243575_flag_1_multi_3_0000_len_5041_4.
- H2O + Hexanal + NAD+ → 2 H+ + Hexanoate (n-C6:0) + NADH in the cytosol. Aldehyde dehydrogenase  hexanal  NAD (EC 1.2.1.3, 1.2.1.36, 1.2.1.48, 1.2.1.5), encoded by k141_243575_flag_1_multi_3_0000_len_5041_4.
- Cellobiose + H2O → 2 D-Glucose in the extracellular space. Beta glucosidase  cellobiose (EC 3.2.1.21, 3.2.1.74), encoded by k141_365026_flag_1_multi_3_0000_len_4320_2.
- H2O + Alpha Methyl D glucoside → D-Glucose + Methanol in the extracellular space. Beta glucosidase  methyl alpha D glucoside (EC 3.2.1.21), encoded by k141_365026_flag_1_multi_3_0000_len_4320_2.
- H2O + Beta Methylglucoside → D-Glucose + Methanol in the extracellular space. Beta glucosidase (EC 3.2.1.21), encoded by k141_365026_flag_1_multi_3_0000_len_4320_2.
- Formamide + H2O → Formate + Ammonium in the cytosol. FORAMD (EC 3.5.1.49), encoded by k141_438115_flag_1_multi_2_0000_len_1833_2.
- D-Glucarate → 5 Dehydro 4 deoxy D glucarate + H2O in the cytosol. Glucarate dehydratase (EC 4.2.1.40), no gene assigned.
- 5 Dehydro 4 deoxy D glucarate → 2 Hydroxy 3 oxopropanoate + Pyruvate in the cytosol. 5 dehydro 4 deoxyglucarate aldolase (EC 4.1.2.20), no gene assigned.
- (R)-Glycerate + NAD+ ⇌ 2 Hydroxy 3 oxopropanoate + H+ + NADH in the cytosol. 2 hydroxy 3 oxopropionate reductase  NAD (EC 1.1.1.60), encoded by k141_125328_flag_1_multi_2_0000_len_1682_3.
- 2-Methylcitrate ⇌ Methylisocitrate in the cytosol. Methyl cis aconitase, no gene assigned.
- Dextrin + 2 H2O → 2 D-Glucose in the cytosol. Maltodextrin glucosidase  dextrin, encoded by k141_232048_flag_1_multi_2_0000_len_5125_4.
- Beta D glucose 6 phosphate ⇌ Beta D Glucose 1 phosphate in the cytosol. B phosphoglucomutase (EC 5.4.2.6), encoded by k141_567772_flag_1_multi_4_0000_len_5410_2.
- H2O + Salicin 6-phosphate → 2 Hydroxymethyl phenol + D-Glucose 6-phosphate in the cytosol. Salicin 6 phosphate glucohydrolase (EC 3.2.1.86), encoded by k141_365026_flag_1_multi_3_0000_len_4320_2.

Genes: k141_243575_flag_1_multi_3_0000_len_5041_4, k141_365026_flag_1_multi_3_0000_len_4320_2, k141_438115_flag_1_multi_2_0000_len_1833_2, k141_125328_flag_1_multi_2_0000_len_1682_3, k141_232048_flag_1_multi_2_0000_len_5125_4, k141_567772_flag_1_multi_4_0000_len_5410_2